One subsystem of B_producta (DriesClose/Validation-PaRMMoSaHN), a genome-scale metabolic model of an organism or community that the file does not name: 4 reactions and 9 genes.

1. L-serine ammonia-lyase, EC 4.3.1.17, 4.2.1.13
   L-Serine → Pyruvate + NH3  (cytosol)
   Genes: OCPOBL_03945 and OCPOBL_03950

2. propanoyl-CoA:phosphate propanoyltransferase, EC 2.3.1.222
   Phosphate + Propionyl-CoA ⇌ CoA + Propionyl phosphate  (cytosol)
   Genes: OCPOBL_06550 or OCPOBL_17695 or OCPOBL_18935

3. L-threonine ammonia-lyase (2-oxobutanoate-forming), EC 4.3.1.19, 4.2.1.16
   L-Threonine → NH3 + 2-Oxobutyrate  (cytosol)
   Genes: OCPOBL_05135

4. ATP:branched-chain-fatty-acid 1-phosphotransferase, EC 2.7.2.7, 2.7.2.1, 2.7.2.15, 2.7.2.14
   H+ + ATP + Isobutyrate ⇌ ADP + 2-Methylpropionyl phosphate  (cytosol)
   Genes: OCPOBL_05090 or OCPOBL_18940 or OCPOBL_21670

Genes: OCPOBL_03945, OCPOBL_03950, OCPOBL_06550, OCPOBL_17695, OCPOBL_18935, OCPOBL_05135, OCPOBL_05090, OCPOBL_18940, OCPOBL_21670

Subsystem: L-threonine degradation I